Path2Models BMID000000140284: Propanoate metabolism
Organism: Brevundimonas subvibrioides (strain ATCC 15264 / DSM 4735 / LMG 14903 / NBRC 16000 / CB 81)
17 reactions and 25 genes.
The model assigns no subsystems; reactions are grouped by the KEGG pathway of their KEGG reaction, so a group may be only a fragment of its pathway. Arrows are two-way because the pipeline did not curate directions.

1. Acetyl-CoA:acetyl-CoA C-acetyltransferase, EC 2.3.1.16, 2.3.1.9
   CoA + acetoacetyl-CoA(4-) <=> 2 acetyl-CoA(4-)  (intracellular)
   Genes: Bresu_0609 or Bresu_0761 or Bresu_1439 or Bresu_2043 or Bresu_3227
   KEGG R00238

2. 3-Oxopropanoate:NAD+ oxidoreductase (decarboxylating, CoA-acetylating), EC 1.2.1.-, 1.2.1.18, 1.2.1.27
   CoA + 3-oxopropanoate + NAD(+) <=> NADH(2-) + CO(2) + acetyl-CoA(4-)  (intracellular)
   Genes: Bresu_0030 or Bresu_2018 or MetaCyc_GHJJ_30_MONOMER or MetaCyc_GHJJ_2049_MONOMER
   KEGG R00705

3. 3-Oxopropanoate:NADP+ oxidoreductase (decarboxylating, CoA-acetylating), EC 1.2.1.-, 1.2.1.18
   CO(2) + acetyl-CoA(4-) + NADPH <=> CoA + 3-oxopropanoate + NADP(+)  (intracellular)
   Genes: Bresu_0030 or Bresu_2018
   KEGG R00706

4. 3-oxopropanoate:NADP+ oxidoreductase (CoA-malonylating), EC 1.2.1.-, 1.2.1.18, 1.2.1.75
   H(+) + malonyl-CoA(5-) + NADPH <=> CoA + 3-oxopropanoate + NADP(+)  (intracellular)
   Genes: Bresu_0030 or Bresu_2018
   KEGG R00740

5. Acetyl-CoA:carbon-dioxide ligase (ADP-forming), EC 6.4.1.2
   H(+) + malonyl-CoA(5-) + ADP + phosphate <=> acetyl-CoA(4-) + ATP + bicarbonate  (intracellular)
   Genes: Bresu_2202 or Bresu_2203 or Bresu_2393 or Bresu_3220
   KEGG R00742

6. Propanoyl-CoA:carbon-dioxide ligase (ADP-forming), EC 6.4.1.3
   H(+) + (S)-methylmalonyl-CoA(5-) + ADP + phosphate <=> ATP + bicarbonate + propionyl-CoA(4-)  (intracellular)
   Genes: Bresu_1468 or Bresu_2252
   KEGG R01859

7. (S)-Methylmalonate semialdehyde:NAD+ oxidoreductase (CoA-propanoylating), EC 1.2.1.27
   CoA + NAD(+) + (S)-methylmalonate semialdehyde <=> NADH(2-) + CO(2) + propionyl-CoA(4-)  (intracellular)
   Genes: Bresu_0030 or Bresu_2018
   KEGG R00935

8. 3-Oxopropanoate:NAD+ oxidoreductase (decarboxylating, CoA-acetylating), EC 1.2.1.18
   H(+) + NADH(2-) + (R)-methylmalonyl-CoA(5-) <=> CoA + NAD(+) + (S)-methylmalonate semialdehyde  (intracellular)
   Genes: Bresu_0030 or Bresu_2018
   KEGG R03381

9. Propionyladenylate:CoA propionyltransferase, EC 6.2.1.1, 6.2.1.17
   H(+) + AMP + propionyl-CoA(4-) <=> CoA + propanoyl-AMP(1-)  (intracellular)
   Genes: Bresu_2881
   KEGG R00926

10. ATP:propanoate adenylyltransferase, EC 2.8.3.1, 6.2.1.1, 6.2.1.17
   H(+) + ATP + propionate <=> diphosphate(3-) + propanoyl-AMP(1-)  (intracellular)
   Genes: Bresu_2881
   KEGG R01354

11. Propanoyl-CoA:(acceptor) 2,3-oxidoreductase, EC 1.3.8.7, 1.3.99.3
   Electron-transferring flavoprotein + propionyl-CoA(4-) <=> a reduced electron-transfer flavoprotein + acryloyl-CoA(4-)  (intracellular)
   Genes: Bresu_0831
   KEGG R04432

12. 3-Hydroxypropionyl-CoA hydro-lyase, EC 4.2.1.116, 4.2.1.17
   H2O + acryloyl-CoA(4-) <=> 3-hydroxypropanoyl-CoA(4-)  (intracellular)
   Genes: Bresu_0610 or Bresu_1876
   KEGG R03045

13. 1-aminocyclopropane-1-carboxylate aminohydrolase (isomerizing), EC 3.5.99.7
   NH4(+) + 2-oxobutanoate <=> 1-aminocyclopropanecarboxylic acid zwitterion + H2O  (intracellular)
   Genes: MetaCyc_GHJJ_3264_MONOMER
   KEGG R00997

14. Succinate:CoA ligase (ADP-forming), EC 6.2.1.4, 6.2.1.5
   ADP + phosphate + succinyl-CoA(5-) <=> CoA + succinate(2-) + ATP  (intracellular)
   Genes: Bresu_0469 or Bresu_0470
   KEGG R00405

15. Succinate:CoA ligase (GDP-forming), EC 6.2.1.4
   H(+) + CoA + succinate(2-) + GTP <=> GDP(2-) + phosphate + succinyl-CoA(5-)  (intracellular)
   Genes: Bresu_0469 or Bresu_0470
   KEGG R00432

16. (R)-Methylmalonyl-CoA CoA-carbonylmutase, EC 5.4.99.2
   succinyl-CoA(5-) <=> (R)-methylmalonyl-CoA(5-)  (intracellular)
   Genes: Bresu_3161 or Bresu_3162
   KEGG R00833

17. Methylmalonyl-CoA epimerase, EC 5.1.99.1
   (R)-methylmalonyl-CoA(5-) <=> (S)-methylmalonyl-CoA(5-)  (intracellular)
   Genes: Bresu_1957
   KEGG R02765

Genes: Bresu_0469, Bresu_0470, Bresu_0609, Bresu_0761, Bresu_1439, Bresu_2043, Bresu_3227, Bresu_3161, Bresu_3162, Bresu_1957, Bresu_1468, Bresu_2252, Bresu_0030, Bresu_2018, Bresu_0610, Bresu_1876, MetaCyc_GHJJ_30_MONOMER, MetaCyc_GHJJ_2049_MONOMER, Bresu_2202, Bresu_2203, Bresu_2393, Bresu_3220, Bresu_2881, Bresu_0831, MetaCyc_GHJJ_3264_MONOMER